One subsystem of AGORA2 Bifidobacterium breve MCC 1454, a genome-scale metabolic model of Bifidobacterium breve MCC 1454, version 2.01: 10 reactions and 10 genes.

1. ATP phosphoribosyltransferase, EC 2.4.2.17
   ATP + 5-Phospho-alpha-D-ribose 1-diphosphate => Diphosphate + 1-(5-Phosphoribosyl)-ATP  (cytosol)
   Genes: BBM1454_RS05845
   MetaNetX MNXR68424

2. phosphoribosyl-ATP pyrophosphatase, EC 3.6.1.31
   H2O + 1-(5-Phosphoribosyl)-ATP => H+ + Diphosphate + 1-(5-Phosphoribosyl)-AMP  (cytosol)
   Genes: BBM1454_RS06445 and BBM1454_RS05840
   MetaNetX MNXR4426

3. phosphoribosyl-AMP cyclohydrolase, EC 3.5.4.19
   H2O + 1-(5-Phosphoribosyl)-AMP => 1-(5-Phosphoribosyl)-5-[(5-phosphoribosylamino)methylideneamino]imidazole-4-carboxamide  (cytosol)
   Genes: BBM1454_RS05840 and BBM1454_RS06445
   MetaNetX MNXR4424

4. 1-(5-phosphoribosyl)-5-[(5-phosphoribosylamino)methylideneamino)imidazole-4-carboxamide isomerase, EC 5.3.1.16
   1-(5-Phosphoribosyl)-5-[(5-phosphoribosylamino)methylideneamino]imidazole-4-carboxamide <=> 5-[(5-phospho-1-deoxyribulos-1-ylamino)methylideneamino]-1-(5-phosphoribosyl)imidazole-4-carboxamide  (cytosol)
   Genes: BBM1454_RS07355
   MetaNetX MNXR4439

5. Imidazole-glycerol-3-phosphate synthase, EC 2.4.2.-
   L-glutamine + 5-[(5-phospho-1-deoxyribulos-1-ylamino)methylideneamino]-1-(5-phosphoribosyl)imidazole-4-carboxamide => 5-Amino-1-(5-Phospho-D-ribosyl)imidazole-4-carboxamide + D-erythro-1-(Imidazol-4-yl)glycerol 3-phosphate + L-glutamate + H+  (cytosol)
   Genes: BBM1454_RS07360 and BBM1454_RS06450
   MetaNetX MNXR31741

6. imidazoleglycerol-phosphate dehydratase, EC 4.2.1.19
   D-erythro-1-(Imidazol-4-yl)glycerol 3-phosphate => H2O + 3-(Imidazol-4-yl)-2-oxopropyl phosphate  (cytosol)
   Genes: BBM1454_RS07370
   MetaNetX MNXR3090

7. Histidinol-phosphate aminotransferase (EC 2.6.1.9)
   2-Oxoglutarate + L-Histidinol phosphate <=> L-glutamate + 3-(Imidazol-4-yl)-2-oxopropyl phosphate  (cytosol)
   Genes: unknown gene and BBM1454_RS07375
   MetaNetX MNXR31722

8. L-histidinol:NAD+ oxidoreductase
   L-Histidinol + NAD+ <=> H+ + L-Histidinal + NADH  (cytosol)
   Genes: BBM1454_RS07380
   MetaNetX MNXR58251

9. L-histidinal:NAD+ oxidoreductase
   H2O + L-Histidinal + NAD+ => 2 H+ + L-histidine + NADH  (cytosol)
   Genes: BBM1454_RS07380
   MetaNetX MNXR59227

10. Imidazole Acetaldeyde Dehydrogenase, EC 1.2.1.3
   H2O + imidazole-4-acetaldehyde + NAD+ => 2 H+ + imidazol-4-ylacetate + NADH  (cytosol)
   Genes: BBM1454_RS03745
   Rhea 31062; KEGG R04065; MetaNetX MNXR95745

Subsystem: Histidine metabolism